# Endothelial lipase (gene LIPG, UniProt Q9Y5X9, HMDBP00239, locus 18q21.1); also called EDL, EL, Endothelial cell-derived lipase (part 11 of 28)

Organism: Homo sapiens

## Associated metabolites
TG(24:0/20:3n6/22:2(13Z,16Z)); TG(24:0/20:3n6/22:4(7Z,10Z,13Z,16Z)); TG(24:0/20:3n6/22:5(4Z,7Z,10Z,13Z,16Z)); TG(24:0/20:3n6/18:3(9Z,12Z,15Z)); TG(24:0/20:3n6/18:4(6Z,9Z,12Z,15Z)); TG(24:0/20:3n6/20:4(8Z,11Z,14Z,17Z)); TG(24:0/20:3n6/20:5(5Z,8Z,11Z,14Z,17Z)); TG(24:0/20:3n6/22:5(7Z,10Z,13Z,16Z,19Z)); TG(24:0/20:3n6/22:6(4Z,7Z,10Z,13Z,16Z,19Z)); TG(24:0/20:3n6/O-18:0); TG(24:0/20:4(5Z,8Z,11Z,14Z)/24:0); TG(24:0/20:4(5Z,8Z,11Z,14Z)/14:1(9Z)); TG(24:0/20:4(5Z,8Z,11Z,14Z)/16:1(9Z)); TG(24:0/20:4(5Z,8Z,11Z,14Z)/18:1(11Z)); TG(24:0/20:4(5Z,8Z,11Z,14Z)/18:1(9Z)); TG(24:0/20:4(5Z,8Z,11Z,14Z)/20:1(11Z)); TG(24:0/20:4(5Z,8Z,11Z,14Z)/20:3(5Z,8Z,11Z)); TG(24:0/20:4(5Z,8Z,11Z,14Z)/22:1(13Z)); TG(24:0/20:4(5Z,8Z,11Z,14Z)/24:1(15Z)); TG(24:0/20:4(5Z,8Z,11Z,14Z)/18:2(9Z,12Z)); TG(24:0/20:4(5Z,8Z,11Z,14Z)/18:3(6Z,9Z,12Z)); TG(24:0/20:4(5Z,8Z,11Z,14Z)/20:2n6); TG(24:0/20:4(5Z,8Z,11Z,14Z)/20:3n6); TG(24:0/20:4(5Z,8Z,11Z,14Z)/20:4(5Z,8Z,11Z,14Z)); TG(24:0/20:4(5Z,8Z,11Z,14Z)/22:2(13Z,16Z)); TG(24:0/20:4(5Z,8Z,11Z,14Z)/22:4(7Z,10Z,13Z,16Z)); TG(24:0/20:4(5Z,8Z,11Z,14Z)/22:5(4Z,7Z,10Z,13Z,16Z)); TG(24:0/20:4(5Z,8Z,11Z,14Z)/18:3(9Z,12Z,15Z)); TG(24:0/20:4(5Z,8Z,11Z,14Z)/18:4(6Z,9Z,12Z,15Z)); TG(24:0/20:4(5Z,8Z,11Z,14Z)/20:4(8Z,11Z,14Z,17Z)); TG(24:0/20:4(5Z,8Z,11Z,14Z)/20:5(5Z,8Z,11Z,14Z,17Z)); TG(24:0/20:4(5Z,8Z,11Z,14Z)/22:5(7Z,10Z,13Z,16Z,19Z)); TG(24:0/20:4(5Z,8Z,11Z,14Z)/22:6(4Z,7Z,10Z,13Z,16Z,19Z)); TG(24:0/20:4(5Z,8Z,11Z,14Z)/O-18:0); TG(24:0/22:2(13Z,16Z)/24:0); TG(24:0/22:2(13Z,16Z)/14:1(9Z)); TG(24:0/22:2(13Z,16Z)/16:1(9Z)); TG(24:0/22:2(13Z,16Z)/18:1(11Z)); TG(24:0/22:2(13Z,16Z)/18:1(9Z)); TG(24:0/22:2(13Z,16Z)/20:1(11Z)); TG(24:0/22:2(13Z,16Z)/20:3(5Z,8Z,11Z)); TG(24:0/22:2(13Z,16Z)/22:1(13Z)); TG(24:0/22:2(13Z,16Z)/24:1(15Z)); TG(24:0/22:2(13Z,16Z)/18:2(9Z,12Z)); TG(24:0/22:2(13Z,16Z)/18:3(6Z,9Z,12Z)); TG(24:0/22:2(13Z,16Z)/20:2n6); TG(24:0/22:2(13Z,16Z)/20:3n6); TG(24:0/22:2(13Z,16Z)/20:4(5Z,8Z,11Z,14Z)); TG(24:0/22:2(13Z,16Z)/22:2(13Z,16Z)); TG(24:0/22:2(13Z,16Z)/22:4(7Z,10Z,13Z,16Z)); TG(24:0/22:2(13Z,16Z)/22:5(4Z,7Z,10Z,13Z,16Z)); TG(24:0/22:2(13Z,16Z)/18:3(9Z,12Z,15Z)); TG(24:0/22:2(13Z,16Z)/18:4(6Z,9Z,12Z,15Z)); TG(24:0/22:2(13Z,16Z)/20:4(8Z,11Z,14Z,17Z)); TG(24:0/22:2(13Z,16Z)/20:5(5Z,8Z,11Z,14Z,17Z)); TG(24:0/22:2(13Z,16Z)/22:5(7Z,10Z,13Z,16Z,19Z)); TG(24:0/22:2(13Z,16Z)/22:6(4Z,7Z,10Z,13Z,16Z,19Z)); TG(24:0/22:2(13Z,16Z)/O-18:0); TG(24:0/22:4(7Z,10Z,13Z,16Z)/24:0); TG(24:0/22:4(7Z,10Z,13Z,16Z)/14:1(9Z)); TG(24:0/22:4(7Z,10Z,13Z,16Z)/16:1(9Z)); TG(24:0/22:4(7Z,10Z,13Z,16Z)/18:1(11Z)); TG(24:0/22:4(7Z,10Z,13Z,16Z)/18:1(9Z)); TG(24:0/22:4(7Z,10Z,13Z,16Z)/20:1(11Z)); TG(24:0/22:4(7Z,10Z,13Z,16Z)/20:3(5Z,8Z,11Z)); TG(24:0/22:4(7Z,10Z,13Z,16Z)/22:1(13Z)); TG(24:0/22:4(7Z,10Z,13Z,16Z)/24:1(15Z)); TG(24:0/22:4(7Z,10Z,13Z,16Z)/18:2(9Z,12Z)); TG(24:0/22:4(7Z,10Z,13Z,16Z)/18:3(6Z,9Z,12Z)); TG(24:0/22:4(7Z,10Z,13Z,16Z)/20:2n6); TG(24:0/22:4(7Z,10Z,13Z,16Z)/20:3n6); TG(24:0/22:4(7Z,10Z,13Z,16Z)/20:4(5Z,8Z,11Z,14Z)); TG(24:0/22:4(7Z,10Z,13Z,16Z)/22:2(13Z,16Z)); TG(24:0/22:4(7Z,10Z,13Z,16Z)/22:4(7Z,10Z,13Z,16Z)); TG(24:0/22:4(7Z,10Z,13Z,16Z)/22:5(4Z,7Z,10Z,13Z,16Z)); TG(24:0/22:4(7Z,10Z,13Z,16Z)/18:3(9Z,12Z,15Z)); TG(24:0/22:4(7Z,10Z,13Z,16Z)/18:4(6Z,9Z,12Z,15Z)); TG(24:0/22:4(7Z,10Z,13Z,16Z)/20:4(8Z,11Z,14Z,17Z)); TG(24:0/22:4(7Z,10Z,13Z,16Z)/20:5(5Z,8Z,11Z,14Z,17Z)); TG(24:0/22:4(7Z,10Z,13Z,16Z)/22:5(7Z,10Z,13Z,16Z,19Z)); TG(24:0/22:4(7Z,10Z,13Z,16Z)/22:6(4Z,7Z,10Z,13Z,16Z,19Z)); TG(24:0/22:4(7Z,10Z,13Z,16Z)/O-18:0); TG(24:0/22:5(4Z,7Z,10Z,13Z,16Z)/24:0); TG(24:0/22:5(4Z,7Z,10Z,13Z,16Z)/14:1(9Z)); TG(24:0/22:5(4Z,7Z,10Z,13Z,16Z)/16:1(9Z)); TG(24:0/22:5(4Z,7Z,10Z,13Z,16Z)/18:1(11Z)); TG(24:0/22:5(4Z,7Z,10Z,13Z,16Z)/18:1(9Z)); TG(24:0/22:5(4Z,7Z,10Z,13Z,16Z)/20:1(11Z)); TG(24:0/22:5(4Z,7Z,10Z,13Z,16Z)/20:3(5Z,8Z,11Z)); TG(24:0/22:5(4Z,7Z,10Z,13Z,16Z)/22:1(13Z)); TG(24:0/22:5(4Z,7Z,10Z,13Z,16Z)/24:1(15Z)); TG(24:0/22:5(4Z,7Z,10Z,13Z,16Z)/18:2(9Z,12Z)); TG(24:0/22:5(4Z,7Z,10Z,13Z,16Z)/18:3(6Z,9Z,12Z)); TG(24:0/22:5(4Z,7Z,10Z,13Z,16Z)/20:2n6); TG(24:0/22:5(4Z,7Z,10Z,13Z,16Z)/20:3n6); TG(24:0/22:5(4Z,7Z,10Z,13Z,16Z)/20:4(5Z,8Z,11Z,14Z)); TG(24:0/22:5(4Z,7Z,10Z,13Z,16Z)/22:2(13Z,16Z)); TG(24:0/22:5(4Z,7Z,10Z,13Z,16Z)/22:4(7Z,10Z,13Z,16Z)); TG(24:0/22:5(4Z,7Z,10Z,13Z,16Z)/22:5(4Z,7Z,10Z,13Z,16Z)); TG(24:0/22:5(4Z,7Z,10Z,13Z,16Z)/18:3(9Z,12Z,15Z)); TG(24:0/22:5(4Z,7Z,10Z,13Z,16Z)/18:4(6Z,9Z,12Z,15Z)); TG(24:0/22:5(4Z,7Z,10Z,13Z,16Z)/20:4(8Z,11Z,14Z,17Z)); TG(24:0/22:5(4Z,7Z,10Z,13Z,16Z)/20:5(5Z,8Z,11Z,14Z,17Z)); TG(24:0/22:5(4Z,7Z,10Z,13Z,16Z)/22:5(7Z,10Z,13Z,16Z,19Z)); TG(24:0/22:5(4Z,7Z,10Z,13Z,16Z)/22:6(4Z,7Z,10Z,13Z,16Z,19Z)); TG(24:0/22:5(4Z,7Z,10Z,13Z,16Z)/O-18:0); TG(24:0/18:3(9Z,12Z,15Z)/24:0); TG(24:0/18:3(9Z,12Z,15Z)/14:1(9Z)); TG(24:0/18:3(9Z,12Z,15Z)/16:1(9Z)); TG(24:0/18:3(9Z,12Z,15Z)/18:1(11Z)); TG(24:0/18:3(9Z,12Z,15Z)/18:1(9Z)); TG(24:0/18:3(9Z,12Z,15Z)/20:1(11Z)); TG(24:0/18:3(9Z,12Z,15Z)/20:3(5Z,8Z,11Z)); TG(24:0/18:3(9Z,12Z,15Z)/22:1(13Z)); TG(24:0/18:3(9Z,12Z,15Z)/24:1(15Z)); TG(24:0/18:3(9Z,12Z,15Z)/18:2(9Z,12Z)); TG(24:0/18:3(9Z,12Z,15Z)/18:3(6Z,9Z,12Z)); TG(24:0/18:3(9Z,12Z,15Z)/20:2n6); TG(24:0/18:3(9Z,12Z,15Z)/20:3n6); TG(24:0/18:3(9Z,12Z,15Z)/20:4(5Z,8Z,11Z,14Z)); TG(24:0/18:3(9Z,12Z,15Z)/22:2(13Z,16Z)); TG(24:0/18:3(9Z,12Z,15Z)/22:4(7Z,10Z,13Z,16Z)); TG(24:0/18:3(9Z,12Z,15Z)/22:5(4Z,7Z,10Z,13Z,16Z)); TG(24:0/18:3(9Z,12Z,15Z)/18:3(9Z,12Z,15Z)); TG(24:0/18:3(9Z,12Z,15Z)/18:4(6Z,9Z,12Z,15Z)); TG(24:0/18:3(9Z,12Z,15Z)/20:4(8Z,11Z,14Z,17Z)); TG(24:0/18:3(9Z,12Z,15Z)/20:5(5Z,8Z,11Z,14Z,17Z)); TG(24:0/18:3(9Z,12Z,15Z)/22:5(7Z,10Z,13Z,16Z,19Z)); TG(24:0/18:3(9Z,12Z,15Z)/22:6(4Z,7Z,10Z,13Z,16Z,19Z)); TG(24:0/18:3(9Z,12Z,15Z)/O-18:0); TG(24:0/18:4(6Z,9Z,12Z,15Z)/24:0); TG(24:0/18:4(6Z,9Z,12Z,15Z)/14:1(9Z)); TG(24:0/18:4(6Z,9Z,12Z,15Z)/16:1(9Z)); TG(24:0/18:4(6Z,9Z,12Z,15Z)/18:1(11Z)); TG(24:0/18:4(6Z,9Z,12Z,15Z)/18:1(9Z)); TG(24:0/18:4(6Z,9Z,12Z,15Z)/20:1(11Z)); TG(24:0/18:4(6Z,9Z,12Z,15Z)/20:3(5Z,8Z,11Z)); TG(24:0/18:4(6Z,9Z,12Z,15Z)/22:1(13Z)); TG(24:0/18:4(6Z,9Z,12Z,15Z)/24:1(15Z)); TG(24:0/18:4(6Z,9Z,12Z,15Z)/18:2(9Z,12Z)); TG(24:0/18:4(6Z,9Z,12Z,15Z)/18:3(6Z,9Z,12Z)); TG(24:0/18:4(6Z,9Z,12Z,15Z)/20:2n6); TG(24:0/18:4(6Z,9Z,12Z,15Z)/20:3n6); TG(24:0/18:4(6Z,9Z,12Z,15Z)/20:4(5Z,8Z,11Z,14Z)); TG(24:0/18:4(6Z,9Z,12Z,15Z)/22:2(13Z,16Z)); TG(24:0/18:4(6Z,9Z,12Z,15Z)/22:4(7Z,10Z,13Z,16Z)); TG(24:0/18:4(6Z,9Z,12Z,15Z)/22:5(4Z,7Z,10Z,13Z,16Z)); TG(24:0/18:4(6Z,9Z,12Z,15Z)/18:3(9Z,12Z,15Z)); TG(24:0/18:4(6Z,9Z,12Z,15Z)/18:4(6Z,9Z,12Z,15Z)); TG(24:0/18:4(6Z,9Z,12Z,15Z)/20:4(8Z,11Z,14Z,17Z)); TG(24:0/18:4(6Z,9Z,12Z,15Z)/20:5(5Z,8Z,11Z,14Z,17Z)); TG(24:0/18:4(6Z,9Z,12Z,15Z)/22:5(7Z,10Z,13Z,16Z,19Z)); TG(24:0/18:4(6Z,9Z,12Z,15Z)/22:6(4Z,7Z,10Z,13Z,16Z,19Z)); TG(24:0/18:4(6Z,9Z,12Z,15Z)/O-18:0); TG(24:0/20:4(8Z,11Z,14Z,17Z)/24:0); TG(24:0/20:4(8Z,11Z,14Z,17Z)/14:1(9Z)); TG(24:0/20:4(8Z,11Z,14Z,17Z)/16:1(9Z)); TG(24:0/20:4(8Z,11Z,14Z,17Z)/18:1(11Z)); TG(24:0/20:4(8Z,11Z,14Z,17Z)/18:1(9Z)); TG(24:0/20:4(8Z,11Z,14Z,17Z)/20:1(11Z)); TG(24:0/20:4(8Z,11Z,14Z,17Z)/20:3(5Z,8Z,11Z)); TG(24:0/20:4(8Z,11Z,14Z,17Z)/22:1(13Z)); TG(24:0/20:4(8Z,11Z,14Z,17Z)/24:1(15Z)); TG(24:0/20:4(8Z,11Z,14Z,17Z)/18:2(9Z,12Z)); TG(24:0/20:4(8Z,11Z,14Z,17Z)/18:3(6Z,9Z,12Z)); TG(24:0/20:4(8Z,11Z,14Z,17Z)/20:2n6); TG(24:0/20:4(8Z,11Z,14Z,17Z)/20:3n6); TG(24:0/20:4(8Z,11Z,14Z,17Z)/20:4(5Z,8Z,11Z,14Z)); TG(24:0/20:4(8Z,11Z,14Z,17Z)/22:2(13Z,16Z)); TG(24:0/20:4(8Z,11Z,14Z,17Z)/22:4(7Z,10Z,13Z,16Z)); TG(24:0/20:4(8Z,11Z,14Z,17Z)/22:5(4Z,7Z,10Z,13Z,16Z)); TG(24:0/20:4(8Z,11Z,14Z,17Z)/18:3(9Z,12Z,15Z)); TG(24:0/20:4(8Z,11Z,14Z,17Z)/18:4(6Z,9Z,12Z,15Z)); TG(24:0/20:4(8Z,11Z,14Z,17Z)/20:4(8Z,11Z,14Z,17Z)); TG(24:0/20:4(8Z,11Z,14Z,17Z)/20:5(5Z,8Z,11Z,14Z,17Z)); TG(24:0/20:4(8Z,11Z,14Z,17Z)/22:5(7Z,10Z,13Z,16Z,19Z)); TG(24:0/20:4(8Z,11Z,14Z,17Z)/22:6(4Z,7Z,10Z,13Z,16Z,19Z)); TG(24:0/20:4(8Z,11Z,14Z,17Z)/O-18:0); TG(24:0/20:5(5Z,8Z,11Z,14Z,17Z)/24:0); TG(24:0/20:5(5Z,8Z,11Z,14Z,17Z)/14:1(9Z)); TG(24:0/20:5(5Z,8Z,11Z,14Z,17Z)/16:1(9Z)); TG(24:0/20:5(5Z,8Z,11Z,14Z,17Z)/18:1(11Z)); TG(24:0/20:5(5Z,8Z,11Z,14Z,17Z)/18:1(9Z)); TG(24:0/20:5(5Z,8Z,11Z,14Z,17Z)/20:1(11Z)); TG(24:0/20:5(5Z,8Z,11Z,14Z,17Z)/20:3(5Z,8Z,11Z)); TG(24:0/20:5(5Z,8Z,11Z,14Z,17Z)/22:1(13Z)); TG(24:0/20:5(5Z,8Z,11Z,14Z,17Z)/24:1(15Z)); TG(24:0/20:5(5Z,8Z,11Z,14Z,17Z)/18:2(9Z,12Z)); TG(24:0/20:5(5Z,8Z,11Z,14Z,17Z)/18:3(6Z,9Z,12Z)); TG(24:0/20:5(5Z,8Z,11Z,14Z,17Z)/20:2n6); TG(24:0/20:5(5Z,8Z,11Z,14Z,17Z)/20:3n6); TG(24:0/20:5(5Z,8Z,11Z,14Z,17Z)/20:4(5Z,8Z,11Z,14Z)); TG(24:0/20:5(5Z,8Z,11Z,14Z,17Z)/22:2(13Z,16Z)); TG(24:0/20:5(5Z,8Z,11Z,14Z,17Z)/22:4(7Z,10Z,13Z,16Z)); TG(24:0/20:5(5Z,8Z,11Z,14Z,17Z)/22:5(4Z,7Z,10Z,13Z,16Z)); TG(24:0/20:5(5Z,8Z,11Z,14Z,17Z)/18:3(9Z,12Z,15Z)); TG(24:0/20:5(5Z,8Z,11Z,14Z,17Z)/18:4(6Z,9Z,12Z,15Z)); TG(24:0/20:5(5Z,8Z,11Z,14Z,17Z)/20:4(8Z,11Z,14Z,17Z)); TG(24:0/20:5(5Z,8Z,11Z,14Z,17Z)/20:5(5Z,8Z,11Z,14Z,17Z)); TG(24:0/20:5(5Z,8Z,11Z,14Z,17Z)/22:5(7Z,10Z,13Z,16Z,19Z)); TG(24:0/20:5(5Z,8Z,11Z,14Z,17Z)/22:6(4Z,7Z,10Z,13Z,16Z,19Z)); TG(24:0/20:5(5Z,8Z,11Z,14Z,17Z)/O-18:0); TG(24:0/22:5(7Z,10Z,13Z,16Z,19Z)/24:0); TG(24:0/22:5(7Z,10Z,13Z,16Z,19Z)/14:1(9Z)); TG(24:0/22:5(7Z,10Z,13Z,16Z,19Z)/16:1(9Z)); TG(24:0/22:5(7Z,10Z,13Z,16Z,19Z)/18:1(11Z)); TG(24:0/22:5(7Z,10Z,13Z,16Z,19Z)/18:1(9Z)); TG(24:0/22:5(7Z,10Z,13Z,16Z,19Z)/20:1(11Z)); TG(24:0/22:5(7Z,10Z,13Z,16Z,19Z)/20:3(5Z,8Z,11Z)); TG(24:0/22:5(7Z,10Z,13Z,16Z,19Z)/22:1(13Z)); TG(24:0/22:5(7Z,10Z,13Z,16Z,19Z)/24:1(15Z)); TG(24:0/22:5(7Z,10Z,13Z,16Z,19Z)/18:2(9Z,12Z)); TG(24:0/22:5(7Z,10Z,13Z,16Z,19Z)/18:3(6Z,9Z,12Z)); TG(24:0/22:5(7Z,10Z,13Z,16Z,19Z)/20:2n6); TG(24:0/22:5(7Z,10Z,13Z,16Z,19Z)/20:3n6); TG(24:0/22:5(7Z,10Z,13Z,16Z,19Z)/20:4(5Z,8Z,11Z,14Z)); TG(24:0/22:5(7Z,10Z,13Z,16Z,19Z)/22:2(13Z,16Z)); TG(24:0/22:5(7Z,10Z,13Z,16Z,19Z)/22:4(7Z,10Z,13Z,16Z)); TG(24:0/22:5(7Z,10Z,13Z,16Z,19Z)/22:5(4Z,7Z,10Z,13Z,16Z)); TG(24:0/22:5(7Z,10Z,13Z,16Z,19Z)/18:3(9Z,12Z,15Z)); TG(24:0/22:5(7Z,10Z,13Z,16Z,19Z)/18:4(6Z,9Z,12Z,15Z)); TG(24:0/22:5(7Z,10Z,13Z,16Z,19Z)/20:4(8Z,11Z,14Z,17Z)); TG(24:0/22:5(7Z,10Z,13Z,16Z,19Z)/20:5(5Z,8Z,11Z,14Z,17Z)); TG(24:0/22:5(7Z,10Z,13Z,16Z,19Z)/22:5(7Z,10Z,13Z,16Z,19Z)); TG(24:0/22:5(7Z,10Z,13Z,16Z,19Z)/22:6(4Z,7Z,10Z,13Z,16Z,19Z)); TG(24:0/22:5(7Z,10Z,13Z,16Z,19Z)/O-18:0); TG(24:0/22:6(4Z,7Z,10Z,13Z,16Z,19Z)/24:0); TG(24:0/22:6(4Z,7Z,10Z,13Z,16Z,19Z)/14:1(9Z)); TG(24:0/22:6(4Z,7Z,10Z,13Z,16Z,19Z)/16:1(9Z)); TG(24:0/22:6(4Z,7Z,10Z,13Z,16Z,19Z)/18:1(11Z)); TG(24:0/22:6(4Z,7Z,10Z,13Z,16Z,19Z)/18:1(9Z)); TG(24:0/22:6(4Z,7Z,10Z,13Z,16Z,19Z)/20:1(11Z)); TG(24:0/22:6(4Z,7Z,10Z,13Z,16Z,19Z)/20:3(5Z,8Z,11Z)); TG(24:0/22:6(4Z,7Z,10Z,13Z,16Z,19Z)/22:1(13Z)); TG(24:0/22:6(4Z,7Z,10Z,13Z,16Z,19Z)/24:1(15Z)); TG(24:0/22:6(4Z,7Z,10Z,13Z,16Z,19Z)/18:2(9Z,12Z)); TG(24:0/22:6(4Z,7Z,10Z,13Z,16Z,19Z)/18:3(6Z,9Z,12Z)); TG(24:0/22:6(4Z,7Z,10Z,13Z,16Z,19Z)/20:2n6); TG(24:0/22:6(4Z,7Z,10Z,13Z,16Z,19Z)/20:3n6); TG(24:0/22:6(4Z,7Z,10Z,13Z,16Z,19Z)/20:4(5Z,8Z,11Z,14Z)); TG(24:0/22:6(4Z,7Z,10Z,13Z,16Z,19Z)/22:2(13Z,16Z)); TG(24:0/22:6(4Z,7Z,10Z,13Z,16Z,19Z)/22:4(7Z,10Z,13Z,16Z)); TG(24:0/22:6(4Z,7Z,10Z,13Z,16Z,19Z)/22:5(4Z,7Z,10Z,13Z,16Z)); TG(24:0/22:6(4Z,7Z,10Z,13Z,16Z,19Z)/18:3(9Z,12Z,15Z)); TG(24:0/22:6(4Z,7Z,10Z,13Z,16Z,19Z)/18:4(6Z,9Z,12Z,15Z)); TG(24:0/22:6(4Z,7Z,10Z,13Z,16Z,19Z)/20:4(8Z,11Z,14Z,17Z)); TG(24:0/22:6(4Z,7Z,10Z,13Z,16Z,19Z)/20:5(5Z,8Z,11Z,14Z,17Z)); TG(24:0/22:6(4Z,7Z,10Z,13Z,16Z,19Z)/22:5(7Z,10Z,13Z,16Z,19Z)); TG(24:0/22:6(4Z,7Z,10Z,13Z,16Z,19Z)/22:6(4Z,7Z,10Z,13Z,16Z,19Z)); TG(24:0/22:6(4Z,7Z,10Z,13Z,16Z,19Z)/O-18:0); TG(24:0/O-18:0/24:0); TG(24:0/O-18:0/14:1(9Z)); TG(24:0/O-18:0/16:1(9Z)); TG(24:0/O-18:0/18:1(11Z)); TG(24:0/O-18:0/18:1(9Z)); TG(24:0/O-18:0/20:1(11Z)); TG(24:0/O-18:0/20:3(5Z,8Z,11Z)); TG(24:0/O-18:0/22:1(13Z)); TG(24:0/O-18:0/24:1(15Z)); TG(24:0/O-18:0/18:2(9Z,12Z)); TG(24:0/O-18:0/18:3(6Z,9Z,12Z)); TG(24:0/O-18:0/20:2n6); TG(24:0/O-18:0/20:3n6); TG(24:0/O-18:0/20:4(5Z,8Z,11Z,14Z)); TG(24:0/O-18:0/22:2(13Z,16Z)); TG(24:0/O-18:0/22:4(7Z,10Z,13Z,16Z)); TG(24:0/O-18:0/22:5(4Z,7Z,10Z,13Z,16Z)); TG(24:0/O-18:0/18:3(9Z,12Z,15Z)); TG(24:0/O-18:0/18:4(6Z,9Z,12Z,15Z)); TG(24:0/O-18:0/20:4(8Z,11Z,14Z,17Z)); TG(24:0/O-18:0/20:5(5Z,8Z,11Z,14Z,17Z)); TG(24:0/O-18:0/22:5(7Z,10Z,13Z,16Z,19Z)); TG(24:0/O-18:0/22:6(4Z,7Z,10Z,13Z,16Z,19Z)); TG(14:1(9Z)/14:0/14:1(9Z)); TG(14:1(9Z)/14:0/16:1(9Z)); TG(14:1(9Z)/14:0/18:1(11Z)); TG(14:1(9Z)/14:0/18:1(9Z)); TG(14:1(9Z)/14:0/20:1(11Z)); TG(14:1(9Z)/14:0/20:3(5Z,8Z,11Z)); TG(14:1(9Z)/14:0/22:1(13Z)); TG(14:1(9Z)/14:0/24:1(15Z)); TG(14:1(9Z)/14:0/18:2(9Z,12Z)); TG(14:1(9Z)/14:0/18:3(6Z,9Z,12Z)); TG(14:1(9Z)/14:0/20:2n6); TG(14:1(9Z)/14:0/20:3n6); TG(14:1(9Z)/14:0/20:4(5Z,8Z,11Z,14Z)); TG(14:1(9Z)/14:0/22:2(13Z,16Z)); TG(14:1(9Z)/14:0/22:4(7Z,10Z,13Z,16Z)); TG(14:1(9Z)/14:0/22:5(4Z,7Z,10Z,13Z,16Z)); TG(14:1(9Z)/14:0/18:3(9Z,12Z,15Z)); TG(14:1(9Z)/14:0/18:4(6Z,9Z,12Z,15Z)); TG(14:1(9Z)/14:0/20:4(8Z,11Z,14Z,17Z)); TG(14:1(9Z)/14:0/20:5(5Z,8Z,11Z,14Z,17Z)); TG(14:1(9Z)/14:0/22:5(7Z,10Z,13Z,16Z,19Z)); TG(14:1(9Z)/14:0/22:6(4Z,7Z,10Z,13Z,16Z,19Z)); TG(14:1(9Z)/14:0/O-18:0); TG(14:1(9Z)/15:0/14:1(9Z)); TG(14:1(9Z)/15:0/16:1(9Z)); TG(14:1(9Z)/15:0/18:1(11Z)); TG(14:1(9Z)/15:0/18:1(9Z)); TG(14:1(9Z)/15:0/20:1(11Z)); TG(14:1(9Z)/15:0/20:3(5Z,8Z,11Z)); TG(14:1(9Z)/15:0/22:1(13Z)); TG(14:1(9Z)/15:0/24:1(15Z)); TG(14:1(9Z)/15:0/18:2(9Z,12Z)); TG(14:1(9Z)/15:0/18:3(6Z,9Z,12Z)); TG(14:1(9Z)/15:0/20:2n6); TG(14:1(9Z)/15:0/20:3n6); TG(14:1(9Z)/15:0/20:4(5Z,8Z,11Z,14Z)); TG(14:1(9Z)/15:0/22:2(13Z,16Z)); TG(14:1(9Z)/15:0/22:4(7Z,10Z,13Z,16Z)); TG(14:1(9Z)/15:0/22:5(4Z,7Z,10Z,13Z,16Z)); TG(14:1(9Z)/15:0/18:3(9Z,12Z,15Z)); TG(14:1(9Z)/15:0/18:4(6Z,9Z,12Z,15Z)); TG(14:1(9Z)/15:0/20:4(8Z,11Z,14Z,17Z)); TG(14:1(9Z)/15:0/20:5(5Z,8Z,11Z,14Z,17Z)); TG(14:1(9Z)/15:0/22:5(7Z,10Z,13Z,16Z,19Z)); TG(14:1(9Z)/15:0/22:6(4Z,7Z,10Z,13Z,16Z,19Z)); TG(14:1(9Z)/15:0/O-18:0); TG(14:1(9Z)/16:0/14:1(9Z)); TG(14:1(9Z)/16:0/16:1(9Z)); TG(14:1(9Z)/16:0/18:1(11Z)); TG(14:1(9Z)/16:0/18:1(9Z)); TG(14:1(9Z)/16:0/20:1(11Z)); TG(14:1(9Z)/16:0/20:3(5Z,8Z,11Z)); TG(14:1(9Z)/16:0/22:1(13Z)); TG(14:1(9Z)/16:0/24:1(15Z)); TG(14:1(9Z)/16:0/18:2(9Z,12Z)); TG(14:1(9Z)/16:0/18:3(6Z,9Z,12Z)); TG(14:1(9Z)/16:0/20:2n6); TG(14:1(9Z)/16:0/20:3n6); TG(14:1(9Z)/16:0/20:4(5Z,8Z,11Z,14Z)); TG(14:1(9Z)/16:0/22:2(13Z,16Z)); TG(14:1(9Z)/16:0/22:4(7Z,10Z,13Z,16Z)); TG(14:1(9Z)/16:0/22:5(4Z,7Z,10Z,13Z,16Z)); TG(14:1(9Z)/16:0/18:3(9Z,12Z,15Z)); TG(14:1(9Z)/16:0/18:4(6Z,9Z,12Z,15Z)); TG(14:1(9Z)/16:0/20:4(8Z,11Z,14Z,17Z)); TG(14:1(9Z)/16:0/20:5(5Z,8Z,11Z,14Z,17Z)); TG(14:1(9Z)/16:0/22:5(7Z,10Z,13Z,16Z,19Z)); TG(14:1(9Z)/16:0/22:6(4Z,7Z,10Z,13Z,16Z,19Z)); TG(14:1(9Z)/16:0/O-18:0); TG(14:1(9Z)/18:0/14:1(9Z)); TG(14:1(9Z)/18:0/16:1(9Z)); TG(14:1(9Z)/18:0/18:1(11Z)); TG(14:1(9Z)/18:0/18:1(9Z)); TG(14:1(9Z)/18:0/20:1(11Z)); TG(14:1(9Z)/18:0/20:3(5Z,8Z,11Z)); TG(14:1(9Z)/18:0/22:1(13Z)); TG(14:1(9Z)/18:0/24:1(15Z)); TG(14:1(9Z)/18:0/18:2(9Z,12Z)); TG(14:1(9Z)/18:0/18:3(6Z,9Z,12Z)); TG(14:1(9Z)/18:0/20:2n6); TG(14:1(9Z)/18:0/20:3n6); TG(14:1(9Z)/18:0/20:4(5Z,8Z,11Z,14Z)); TG(14:1(9Z)/18:0/22:2(13Z,16Z)); TG(14:1(9Z)/18:0/22:4(7Z,10Z,13Z,16Z)); TG(14:1(9Z)/18:0/22:5(4Z,7Z,10Z,13Z,16Z)); TG(14:1(9Z)/18:0/18:3(9Z,12Z,15Z)); TG(14:1(9Z)/18:0/18:4(6Z,9Z,12Z,15Z)); TG(14:1(9Z)/18:0/20:4(8Z,11Z,14Z,17Z)); TG(14:1(9Z)/18:0/20:5(5Z,8Z,11Z,14Z,17Z)); TG(14:1(9Z)/18:0/22:5(7Z,10Z,13Z,16Z,19Z)); TG(14:1(9Z)/18:0/22:6(4Z,7Z,10Z,13Z,16Z,19Z)); TG(14:1(9Z)/18:0/O-18:0); TG(14:1(9Z)/20:0/14:1(9Z)); TG(14:1(9Z)/20:0/16:1(9Z)); TG(14:1(9Z)/20:0/18:1(11Z)); TG(14:1(9Z)/20:0/18:1(9Z)); TG(14:1(9Z)/20:0/20:1(11Z)); TG(14:1(9Z)/20:0/20:3(5Z,8Z,11Z)); TG(14:1(9Z)/20:0/22:1(13Z)); TG(14:1(9Z)/20:0/24:1(15Z)); TG(14:1(9Z)/20:0/18:2(9Z,12Z)); TG(14:1(9Z)/20:0/18:3(6Z,9Z,12Z)); TG(14:1(9Z)/20:0/20:2n6); TG(14:1(9Z)/20:0/20:3n6); TG(14:1(9Z)/20:0/20:4(5Z,8Z,11Z,14Z)); TG(14:1(9Z)/20:0/22:2(13Z,16Z)); TG(14:1(9Z)/20:0/22:4(7Z,10Z,13Z,16Z)); TG(14:1(9Z)/20:0/22:5(4Z,7Z,10Z,13Z,16Z)); TG(14:1(9Z)/20:0/18:3(9Z,12Z,15Z)); TG(14:1(9Z)/20:0/18:4(6Z,9Z,12Z,15Z)); TG(14:1(9Z)/20:0/20:4(8Z,11Z,14Z,17Z)); TG(14:1(9Z)/20:0/20:5(5Z,8Z,11Z,14Z,17Z)); TG(14:1(9Z)/20:0/22:5(7Z,10Z,13Z,16Z,19Z)); TG(14:1(9Z)/20:0/22:6(4Z,7Z,10Z,13Z,16Z,19Z)); TG(14:1(9Z)/20:0/O-18:0); TG(14:1(9Z)/22:0/14:1(9Z)); TG(14:1(9Z)/22:0/16:1(9Z)); TG(14:1(9Z)/22:0/18:1(11Z)); TG(14:1(9Z)/22:0/18:1(9Z)); TG(14:1(9Z)/22:0/20:1(11Z)); TG(14:1(9Z)/22:0/20:3(5Z,8Z,11Z)); TG(14:1(9Z)/22:0/22:1(13Z)); TG(14:1(9Z)/22:0/24:1(15Z)); TG(14:1(9Z)/22:0/18:2(9Z,12Z)); TG(14:1(9Z)/22:0/18:3(6Z,9Z,12Z)); TG(14:1(9Z)/22:0/20:2n6); TG(14:1(9Z)/22:0/20:3n6); TG(14:1(9Z)/22:0/20:4(5Z,8Z,11Z,14Z)); TG(14:1(9Z)/22:0/22:2(13Z,16Z)); TG(14:1(9Z)/22:0/22:4(7Z,10Z,13Z,16Z)); TG(14:1(9Z)/22:0/22:5(4Z,7Z,10Z,13Z,16Z)); TG(14:1(9Z)/22:0/18:3(9Z,12Z,15Z)); TG(14:1(9Z)/22:0/18:4(6Z,9Z,12Z,15Z)); TG(14:1(9Z)/22:0/20:4(8Z,11Z,14Z,17Z)); TG(14:1(9Z)/22:0/20:5(5Z,8Z,11Z,14Z,17Z)); TG(14:1(9Z)/22:0/22:5(7Z,10Z,13Z,16Z,19Z)); TG(14:1(9Z)/22:0/22:6(4Z,7Z,10Z,13Z,16Z,19Z)); TG(14:1(9Z)/22:0/O-18:0); TG(14:1(9Z)/24:0/14:1(9Z)); TG(14:1(9Z)/24:0/16:1(9Z)); TG(14:1(9Z)/24:0/18:1(11Z)); TG(14:1(9Z)/24:0/18:1(9Z)); TG(14:1(9Z)/24:0/20:1(11Z)); TG(14:1(9Z)/24:0/20:3(5Z,8Z,11Z)); TG(14:1(9Z)/24:0/22:1(13Z)); TG(14:1(9Z)/24:0/24:1(15Z)); TG(14:1(9Z)/24:0/18:2(9Z,12Z)); TG(14:1(9Z)/24:0/18:3(6Z,9Z,12Z)); TG(14:1(9Z)/24:0/20:2n6); TG(14:1(9Z)/24:0/20:3n6); TG(14:1(9Z)/24:0/20:4(5Z,8Z,11Z,14Z)); TG(14:1(9Z)/24:0/22:2(13Z,16Z)); TG(14:1(9Z)/24:0/22:4(7Z,10Z,13Z,16Z)); TG(14:1(9Z)/24:0/22:5(4Z,7Z,10Z,13Z,16Z)); TG(14:1(9Z)/24:0/18:3(9Z,12Z,15Z)); TG(14:1(9Z)/24:0/18:4(6Z,9Z,12Z,15Z)); TG(14:1(9Z)/24:0/20:4(8Z,11Z,14Z,17Z)); TG(14:1(9Z)/24:0/20:5(5Z,8Z,11Z,14Z,17Z)); TG(14:1(9Z)/24:0/22:5(7Z,10Z,13Z,16Z,19Z)); TG(14:1(9Z)/24:0/22:6(4Z,7Z,10Z,13Z,16Z,19Z)); TG(14:1(9Z)/24:0/O-18:0); TG(14:1(9Z)/14:1(9Z)/14:1(9Z)); TG(14:1(9Z)/14:1(9Z)/16:1(9Z)); TG(14:1(9Z)/14:1(9Z)/18:1(11Z)); TG(14:1(9Z)/14:1(9Z)/18:1(9Z)); TG(14:1(9Z)/14:1(9Z)/20:1(11Z)); TG(14:1(9Z)/14:1(9Z)/20:3(5Z,8Z,11Z)); TG(14:1(9Z)/14:1(9Z)/22:1(13Z)); TG(14:1(9Z)/14:1(9Z)/24:1(15Z)); TG(14:1(9Z)/14:1(9Z)/18:2(9Z,12Z)); TG(14:1(9Z)/14:1(9Z)/18:3(6Z,9Z,12Z)); TG(14:1(9Z)/14:1(9Z)/20:2n6); TG(14:1(9Z)/14:1(9Z)/20:3n6); TG(14:1(9Z)/14:1(9Z)/20:4(5Z,8Z,11Z,14Z)); TG(14:1(9Z)/14:1(9Z)/22:2(13Z,16Z)); TG(14:1(9Z)/14:1(9Z)/22:4(7Z,10Z,13Z,16Z)); TG(14:1(9Z)/14:1(9Z)/22:5(4Z,7Z,10Z,13Z,16Z)); TG(14:1(9Z)/14:1(9Z)/18:3(9Z,12Z,15Z)); TG(14:1(9Z)/14:1(9Z)/18:4(6Z,9Z,12Z,15Z)); TG(14:1(9Z)/14:1(9Z)/20:4(8Z,11Z,14Z,17Z)); TG(14:1(9Z)/14:1(9Z)/20:5(5Z,8Z,11Z,14Z,17Z)); TG(14:1(9Z)/14:1(9Z)/22:5(7Z,10Z,13Z,16Z,19Z)); TG(14:1(9Z)/14:1(9Z)/22:6(4Z,7Z,10Z,13Z,16Z,19Z)); TG(14:1(9Z)/14:1(9Z)/O-18:0); TG(14:1(9Z)/16:1(9Z)/14:1(9Z)); TG(14:1(9Z)/16:1(9Z)/16:1(9Z)); TG(14:1(9Z)/16:1(9Z)/18:1(11Z)); TG(14:1(9Z)/16:1(9Z)/18:1(9Z)); TG(14:1(9Z)/16:1(9Z)/20:1(11Z)); TG(14:1(9Z)/16:1(9Z)/20:3(5Z,8Z,11Z)); TG(14:1(9Z)/16:1(9Z)/22:1(13Z)); TG(14:1(9Z)/16:1(9Z)/24:1(15Z)); TG(14:1(9Z)/16:1(9Z)/18:2(9Z,12Z)); TG(14:1(9Z)/16:1(9Z)/18:3(6Z,9Z,12Z)); TG(14:1(9Z)/16:1(9Z)/20:2n6); TG(14:1(9Z)/16:1(9Z)/20:3n6); TG(14:1(9Z)/16:1(9Z)/20:4(5Z,8Z,11Z,14Z)); TG(14:1(9Z)/16:1(9Z)/22:2(13Z,16Z)); TG(14:1(9Z)/16:1(9Z)/22:4(7Z,10Z,13Z,16Z)); TG(14:1(9Z)/16:1(9Z)/22:5(4Z,7Z,10Z,13Z,16Z)); TG(14:1(9Z)/16:1(9Z)/18:3(9Z,12Z,15Z)); TG(14:1(9Z)/16:1(9Z)/18:4(6Z,9Z,12Z,15Z)); TG(14:1(9Z)/16:1(9Z)/20:4(8Z,11Z,14Z,17Z)); TG(14:1(9Z)/16:1(9Z)/20:5(5Z,8Z,11Z,14Z,17Z)); TG(14:1(9Z)/16:1(9Z)/22:5(7Z,10Z,13Z,16Z,19Z)); TG(14:1(9Z)/16:1(9Z)/22:6(4Z,7Z,10Z,13Z,16Z,19Z)); TG(14:1(9Z)/16:1(9Z)/O-18:0); TG(14:1(9Z)/18:1(11Z)/14:1(9Z)); TG(14:1(9Z)/18:1(11Z)/16:1(9Z)); TG(14:1(9Z)/18:1(11Z)/18:1(11Z)); TG(14:1(9Z)/18:1(11Z)/18:1(9Z)); TG(14:1(9Z)/18:1(11Z)/20:1(11Z)); TG(14:1(9Z)/18:1(11Z)/20:3(5Z,8Z,11Z)); TG(14:1(9Z)/18:1(11Z)/22:1(13Z)); TG(14:1(9Z)/18:1(11Z)/24:1(15Z)); TG(14:1(9Z)/18:1(11Z)/18:2(9Z,12Z)); TG(14:1(9Z)/18:1(11Z)/18:3(6Z,9Z,12Z)); TG(14:1(9Z)/18:1(11Z)/20:2n6); TG(14:1(9Z)/18:1(11Z)/20:3n6); TG(14:1(9Z)/18:1(11Z)/20:4(5Z,8Z,11Z,14Z)); TG(14:1(9Z)/18:1(11Z)/22:2(13Z,16Z)); TG(14:1(9Z)/18:1(11Z)/22:4(7Z,10Z,13Z,16Z)); TG(14:1(9Z)/18:1(11Z)/22:5(4Z,7Z,10Z,13Z,16Z)); TG(14:1(9Z)/18:1(11Z)/18:3(9Z,12Z,15Z)); TG(14:1(9Z)/18:1(11Z)/18:4(6Z,9Z,12Z,15Z)); TG(14:1(9Z)/18:1(11Z)/20:4(8Z,11Z,14Z,17Z)); TG(14:1(9Z)/18:1(11Z)/20:5(5Z,8Z,11Z,14Z,17Z)); TG(14:1(9Z)/18:1(11Z)/22:5(7Z,10Z,13Z,16Z,19Z)); TG(14:1(9Z)/18:1(11Z)/22:6(4Z,7Z,10Z,13Z,16Z,19Z)); TG(14:1(9Z)/18:1(11Z)/O-18:0); TG(14:1(9Z)/18:1(9Z)/14:1(9Z)); TG(14:1(9Z)/18:1(9Z)/16:1(9Z)); TG(14:1(9Z)/18:1(9Z)/18:1(11Z)); TG(14:1(9Z)/18:1(9Z)/18:1(9Z)); TG(14:1(9Z)/18:1(9Z)/20:1(11Z)); TG(14:1(9Z)/18:1(9Z)/20:3(5Z,8Z,11Z)); TG(14:1(9Z)/18:1(9Z)/22:1(13Z)); TG(14:1(9Z)/18:1(9Z)/24:1(15Z)); TG(14:1(9Z)/18:1(9Z)/18:2(9Z,12Z)); TG(14:1(9Z)/18:1(9Z)/18:3(6Z,9Z,12Z)); TG(14:1(9Z)/18:1(9Z)/20:2n6); TG(14:1(9Z)/18:1(9Z)/20:3n6); TG(14:1(9Z)/18:1(9Z)/20:4(5Z,8Z,11Z,14Z)); TG(14:1(9Z)/18:1(9Z)/22:2(13Z,16Z)); TG(14:1(9Z)/18:1(9Z)/22:4(7Z,10Z,13Z,16Z)); TG(14:1(9Z)/18:1(9Z)/22:5(4Z,7Z,10Z,13Z,16Z)); TG(14:1(9Z)/18:1(9Z)/18:3(9Z,12Z,15Z)); TG(14:1(9Z)/18:1(9Z)/18:4(6Z,9Z,12Z,15Z)); TG(14:1(9Z)/18:1(9Z)/20:4(8Z,11Z,14Z,17Z)); TG(14:1(9Z)/18:1(9Z)/20:5(5Z,8Z,11Z,14Z,17Z)); TG(14:1(9Z)/18:1(9Z)/22:5(7Z,10Z,13Z,16Z,19Z)); TG(14:1(9Z)/18:1(9Z)/22:6(4Z,7Z,10Z,13Z,16Z,19Z)); TG(14:1(9Z)/18:1(9Z)/O-18:0); TG(14:1(9Z)/20:1(11Z)/14:1(9Z)); TG(14:1(9Z)/20:1(11Z)/16:1(9Z)); TG(14:1(9Z)/20:1(11Z)/18:1(11Z)); TG(14:1(9Z)/20:1(11Z)/18:1(9Z)); TG(14:1(9Z)/20:1(11Z)/20:1(11Z)); TG(14:1(9Z)/20:1(11Z)/20:3(5Z,8Z,11Z)); TG(14:1(9Z)/20:1(11Z)/22:1(13Z)); TG(14:1(9Z)/20:1(11Z)/24:1(15Z)); TG(14:1(9Z)/20:1(11Z)/18:2(9Z,12Z)); TG(14:1(9Z)/20:1(11Z)/18:3(6Z,9Z,12Z)); TG(14:1(9Z)/20:1(11Z)/20:2n6); TG(14:1(9Z)/20:1(11Z)/20:3n6); TG(14:1(9Z)/20:1(11Z)/20:4(5Z,8Z,11Z,14Z)); TG(14:1(9Z)/20:1(11Z)/22:2(13Z,16Z)); TG(14:1(9Z)/20:1(11Z)/22:4(7Z,10Z,13Z,16Z)); TG(14:1(9Z)/20:1(11Z)/22:5(4Z,7Z,10Z,13Z,16Z)); TG(14:1(9Z)/20:1(11Z)/18:3(9Z,12Z,15Z)); TG(14:1(9Z)/20:1(11Z)/18:4(6Z,9Z,12Z,15Z)); TG(14:1(9Z)/20:1(11Z)/20:4(8Z,11Z,14Z,17Z)); TG(14:1(9Z)/20:1(11Z)/20:5(5Z,8Z,11Z,14Z,17Z)); TG(14:1(9Z)/20:1(11Z)/22:5(7Z,10Z,13Z,16Z,19Z)); TG(14:1(9Z)/20:1(11Z)/22:6(4Z,7Z,10Z,13Z,16Z,19Z)); TG(14:1(9Z)/20:1(11Z)/O-18:0); TG(14:1(9Z)/20:3(5Z,8Z,11Z)/14:1(9Z)); TG(14:1(9Z)/20:3(5Z,8Z,11Z)/16:1(9Z)); TG(14:1(9Z)/20:3(5Z,8Z,11Z)/18:1(11Z)); TG(14:1(9Z)/20:3(5Z,8Z,11Z)/18:1(9Z)); TG(14:1(9Z)/20:3(5Z,8Z,11Z)/20:1(11Z)); TG(14:1(9Z)/20:3(5Z,8Z,11Z)/20:3(5Z,8Z,11Z)); TG(14:1(9Z)/20:3(5Z,8Z,11Z)/22:1(13Z)); TG(14:1(9Z)/20:3(5Z,8Z,11Z)/24:1(15Z)); TG(14:1(9Z)/20:3(5Z,8Z,11Z)/18:2(9Z,12Z)); TG(14:1(9Z)/20:3(5Z,8Z,11Z)/18:3(6Z,9Z,12Z)); TG(14:1(9Z)/20:3(5Z,8Z,11Z)/20:2n6)